Transport reactions in Homo sapiens (part 14 of 23)
Subsystem of Generic genome-scale metabolic model of Homo sapiens (QuantitativeBiology/ai-hackathon-humangem), a genome-scale metabolic model of Homo sapiens. It holds 4018 reactions and 538 genes.

2074. transport of gamma-tocotrienol (cytosol to extracellular) (MAR06439)
   gamma-tocotrienol [extracellular] -> gamma-tocotrienol [cytosol]

2075. transport of gamma-tocotrienol (cytosol to endoplasmic reticulum) (MAR06440)
   gamma-tocotrienol [cytosol] <-> gamma-tocotrienol [endoplasmic reticulum]

2076. transport of 13-carboxy-gamma-tocotrienol (cytosol to endoplasmic reticulum) (MAR06445)
   13-carboxy-gamma-tocotrienol [endoplasmic reticulum] -> 13-carboxy-gamma-tocotrienol [cytosol]

2077. transport of 13-carboxy-gamma-tocotrienol (cytosol to mitochondria) (MAR06446)
   13-carboxy-gamma-tocotrienol [cytosol] -> 13-carboxy-gamma-tocotrienol [mitochondria]

2078. transport of gamma-carboxyethyl-hydroxychroman (cytosol to mitochondria) (MAR06454)
   gamma-carboxyethyl-hydroxychroman [mitochondria] -> gamma-carboxyethyl-hydroxychroman [cytosol]

2079. transport of 5-carboxy-gamma-chromanol (cytosol to mitochondria) (MAR06455)
   5-carboxy-gamma-chromanol [mitochondria] + H+ [mitochondria] -> 5-carboxy-gamma-chromanol [cytosol] + H+ [cytosol]

2080. transport of gamma-tocopherol (cytosol to extracellular) (MAR06462)
   gamma-tocopherol [cytosol] <-> gamma-tocopherol [extracellular]

2081. transport of gamma-tocopherol (cytosol to endoplasmic reticulum) (MAR06463)
   gamma-tocopherol [cytosol] <-> gamma-tocopherol [endoplasmic reticulum]

2082. transport of 13-carboxy-gamma-tocopherol (cytosol to endoplasmic reticulum) (MAR06468)
   13-carboxy-gamma-tocopherol [cytosol] <-> 13-carboxy-gamma-tocopherol [endoplasmic reticulum]

2083. transport of 13-carboxy-gamma-tocopherol (cytosol to mitochondria) (MAR06469)
   13-carboxy-gamma-tocopherol [cytosol] -> 13-carboxy-gamma-tocopherol [mitochondria]

2084. transport of alpha-tocopherol (cytosol to extracellular) (MAR06474)
   alpha-tocopherol [cytosol] <-> alpha-tocopherol [extracellular]
   Genes: NPC1L1 or SCARB1

2085. transport of alpha-tocopherol (cytosol to endoplasmic reticulum) (MAR06475)
   alpha-tocopherol [cytosol] <-> alpha-tocopherol [endoplasmic reticulum]

2086. transport of 13-carboxy-alpha-tocopherol (cytosol to endoplasmic reticulum) (MAR06480)
   13-carboxy-alpha-tocopherol [endoplasmic reticulum] -> 13-carboxy-alpha-tocopherol [cytosol]

2087. transport of 13-carboxy-alpha-tocopherol (cytosol to mitochondria) (MAR06481)
   13-carboxy-alpha-tocopherol [cytosol] -> 13-carboxy-alpha-tocopherol [mitochondria]

2088. transport of FAD (cytosol to extracellular) (MAR06512)
   FAD [cytosol] <-> FAD [extracellular]
   Genes: MTREX or PHPT1 or MTMR2 or PLPP3
   Evidence: PMID 14977409, 17466261

2089. transport of FAD and FADH2 (cytosol to mitochondria) (MAR06513)
   FAD [mitochondria] + FADH2 [cytosol] <-> FAD [cytosol] + FADH2 [mitochondria]

2090. transport of hydrogen-cyanide (cytosol to extracellular) (MAR06516)
   hydrogen-cyanide [cytosol] <-> hydrogen-cyanide [extracellular]

2091. transport of hydrogen-cyanide (cytosol to mitochondria) (MAR06517)
   hydrogen-cyanide [cytosol] <-> hydrogen-cyanide [mitochondria]

2092. transport of PI pool (cytosol to Golgi apparatus) (MAR06577)
   PI pool [cytosol] <-> PI pool [Golgi apparatus]

2093. transport of ATP (cytosol to Golgi apparatus) (MAR06578)
   ATP [cytosol] <-> ATP [Golgi apparatus]
   Genes: ARCN1 or COPE or COPG2 or COPG1

2094. Transport of Nervonylcoa into Peroxisomes (MAR06597)
   (15Z)-tetracosenoyl-CoA [cytosol] + ATP [cytosol] + H2O [cytosol] -> (15Z)-tetracosenoyl-CoA [peroxisome] + ADP [cytosol] + H+ [cytosol] + Pi [cytosol]
   Genes: ABCD1 and ABCD2
   Evidence: PMID 18854420

2095. transport of thioredoxin (cytosol to nucleus) (MAR06617)
   thioredoxin [cytosol] <-> thioredoxin [nucleus]

2096. transport of thioredoxin (cytosol to mitochondria) (MAR06618)
   H+ [inner mitochondria] + thioredoxin [cytosol] -> H+ [mitochondria] + thioredoxin [mitochondria]

2097. transport of oxidized thioredoxin (cytosol to nucleus) (MAR06619)
   oxidized thioredoxin [cytosol] <-> oxidized thioredoxin [nucleus]

2098. transport of oxidized thioredoxin (cytosol to mitochondria) (MAR06620)
   H+ [inner mitochondria] + oxidized thioredoxin [cytosol] -> H+ [mitochondria] + oxidized thioredoxin [mitochondria]

2099. transport of retinol (cytosol to extracellular) (MAR06628)
   retinol [extracellular] -> retinol [cytosol]
   Genes: (RBP1 and STRA6 and RBP4) or (RBP2 and STRA6 and RBP4)

2100. transport of retinol (cytosol to endoplasmic reticulum) (MAR06629)
   retinol [cytosol] <-> retinol [endoplasmic reticulum]

2101. Transport of Phytanoylcoa from Cytosol to Peroxisomes (MAR06779)
   ATP [cytosol] + 2 H2O [cytosol] + 3(S)-phytanoyl-CoA [cytosol] -> ADP [cytosol] + CoA [cytosol] + 2 H+ [cytosol] + Pi [cytosol] + (3S)-phytanic acid [peroxisome]
   Genes: ABCD3
   Evidence: PMID 24333844, 33500543

2102. Transport of Stearidonylcoa into Peroxisomes (MAR06816)
   (6Z,9Z,12Z,15Z)-octadecatetraenoyl-CoA [cytosol] + ATP [cytosol] + H2O [cytosol] -> (6Z,9Z,12Z,15Z)-octadecatetraenoyl-CoA [peroxisome] + ADP [cytosol] + H+ [cytosol] + Pi [cytosol]
   Genes: ABCD1
   Evidence: PMID 17039367

2103. Transport of Alanylalanine by the Apical Pept1 Amino Acid Transporters (MAR06862)
   H+ [extracellular] + D-alanyl-D-alanine [extracellular] -> H+ [cytosol] + D-alanyl-D-alanine [cytosol]
   Genes: SLC15A1
   Evidence: PMID 7858848, 14965252, 14977407, 10330047

2104. Transport of L-Carnosine by the Apical Pept1 Amino Acid Transporters (MAR06871)
   carnosine [extracellular] + H+ [extracellular] -> carnosine [cytosol] + H+ [cytosol]
   Genes: SLC15A1
   Evidence: PMID 7858848, 14965252, 14977407, 10330047

2105. Transport of Carnosine (MAR09821)
   carnosine [extracellular] <-> carnosine [cytosol]

2106. Transport of L-Carnosine by Hpt3 Or Hpt4 Peptide Transporter (MAR06872)
   carnosine [lysosome] -> carnosine [cytosol]
   Genes: SLC15A3 or SLC15A4
   Evidence: PMID 16289537, 12905028, 17681807

2107. transport of 4-hydroxybenzoate (cytosol to mitochondria) (MAR06890)
   4-hydroxybenzoate [cytosol] <-> 4-hydroxybenzoate [mitochondria]

2108. Transport of Glycyl-Glycine by the Apical Pept1 Amino Acid Transporters (MAR06899)
   Glycyl-Glycine [extracellular] -> Glycyl-Glycine [cytosol]
   Genes: SLC15A1
   Evidence: PMID 7858848, 14965252, 14977407, 10330047

2109. Transport of Glycylphenylalanine by the Apical Pept1 Amino Acid Transporters (MAR06900)
   H+ [extracellular] + Glycyl-Phenylalanine [extracellular] -> H+ [cytosol] + Glycyl-Phenylalanine [cytosol]
   Genes: SLC15A1
   Evidence: PMID 7858848, 14965252, 14977407, 10330047

2110. transport of all-trans-decaprenyl-diphosphate (cytosol to mitochondria) (MAR06902)
   all-trans-decaprenyl-diphosphate [cytosol] <-> all-trans-decaprenyl-diphosphate [mitochondria]

2111. Transport of Glycylsarcosine by the Apical Pept1 Amino Acid Transporters (MAR06917)
   H+ [extracellular] + Glycylsarcosine [extracellular] -> H+ [cytosol] + Glycylsarcosine [cytosol]
   Genes: SLC15A1
   Evidence: PMID 7858848, 14965252, 14977407, 10330047

2112. transport of spermidine (cytosol to peroxisome) (MAR06937)
   spermidine [cytosol] <-> spermidine [peroxisome]
   Genes: PXMP2
   Evidence: PMID 19352492
   Note: PXMP2 forms a non-selective pore in the peroxisomal membrane; Pxmp2-/- mice keep part of this permeability (PMID:19352492)

2113. Transport of L-Histidine by Hpt3 Or Hpt4 Peptide Transporters (MAR07101)
   H+ [lysosome] + histidine [lysosome] -> H+ [cytosol] + histidine [cytosol]
   Genes: SLC15A3 or SLC15A4
   Evidence: PMID 16289537, 12905028, 17681807

2114. Transport of 5-HPETE into the Enterocytes (MAR07107)
   2 5(S)-HPETE [cytosol] <-> 2 5(S)-HPETE [endoplasmic reticulum]
   Genes: FABP1
   Evidence: PMID 9555061, 18511927, 9054409, 9082452, 19019918
   Note: https://doi.org/doi:10.7282/T3VX0GPX

2115. transport of benzo[a]pyrene (cytosol to extracellular) (MAR07109)
   benzo[a]pyrene [extracellular] -> benzo[a]pyrene [cytosol]

2116. transport of naphthalene (cytosol to extracellular) (MAR07111)
   naphthalene [extracellular] -> naphthalene [cytosol]

2117. transport of aflatoxin B1 (cytosol to extracellular) (MAR07113)
   aflatoxin B1 [extracellular] -> aflatoxin B1 [cytosol]

2118. transport of trichloroethene (cytosol to extracellular) (MAR07115)
   trichloroethene [extracellular] -> trichloroethene [cytosol]

2119. transport of bromobenzene (cytosol to extracellular) (MAR07117)
   bromobenzene [extracellular] -> bromobenzene [cytosol]

2120. transport of 7,12-dimethylbenz[a]anthracene (cytosol to extracellular) (MAR07119)
   7,12-dimethylbenz[a]anthracene [extracellular] -> 7,12-dimethylbenz[a]anthracene [cytosol]

2121. transport of 4-(n-nitrosomethylamino)-1-(3-pyridyl)... (cytosol to extracellular) (MAR07121)
   4-(n-nitrosomethylamino)-1-(3-pyridyl)-1-butanone [extracellular] -> 4-(n-nitrosomethylamino)-1-(3-pyridyl)-1-butanone [cytosol]

2122. transport of 1-nitronaphthalene (cytosol to extracellular) (MAR07123)
   1-nitronaphthalene [extracellular] -> 1-nitronaphthalene [cytosol]

2123. transport of 1,1-dichloroethylene (cytosol to extracellular) (MAR07125)
   1,1-dichloroethylene [extracellular] -> 1,1-dichloroethylene [cytosol]

2124. transport of 1,2-dibromoethane (cytosol to extracellular) (MAR07127)
   1,2-dibromoethane [extracellular] -> 1,2-dibromoethane [cytosol]

2125. Transport of Leucylglycine by the Apical Pept1 Amino Acid Transporters (MAR07148)
   H+ [extracellular] + Leucyl-Glycine [extracellular] -> H+ [cytosol] + Leucyl-Glycine [cytosol]
   Genes: SLC15A1
   Evidence: PMID 7858848, 14965252, 14977407, 10330047

2126. transport of G00032 (extracellular to Golgi apparatus) (MAR07182)
   G00032 [Golgi apparatus] -> G00032 [extracellular]

2127. transport of [protein]-L-serine (cytosol to lysosome) (MAR07199)
   [protein]-L-serine [cytosol] <-> [protein]-L-serine [lysosome]

2128. transport of [protein]-L-serine (lysosome to endoplasmic reticulum) (MAR07198)
   [protein]-L-serine [lysosome] <-> [protein]-L-serine [endoplasmic reticulum]

2129. transport of [protein]-L-serine (Golgi apparatus to lysosome) (MAR07432)
   [protein]-L-serine [Golgi apparatus] <-> [protein]-L-serine [lysosome]

2130. transport of Xyl-L-Ser-[protein] (Golgi apparatus to endoplasmic reticulum) (MAR07201)
   Xyl-L-Ser-[protein] [endoplasmic reticulum] -> Xyl-L-Ser-[protein] [Golgi apparatus]

2131. transport of heparan sulfate proteoglycan (extracellular to Golgi apparatus) (MAR07223)
   heparan sulfate proteoglycan [Golgi apparatus] -> heparan sulfate proteoglycan [extracellular]

2132. transport of heparan sulfate proteoglycan (extracellular to lysosome) (MAR07224)
   heparan sulfate proteoglycan [extracellular] -> heparan sulfate proteoglycan [lysosome]

2133. transport of D-xylose (cytosol to lysosome) (MAR07252)
   D-xylose [lysosome] -> D-xylose [cytosol]

2134. transport of D-xylose (cytosol to extracellular) (MAR08867)
   D-xylose [cytosol] <-> D-xylose [extracellular]
   Genes: SLC2A3

2135. transport of xylitol (cytosol to extracellular) (MAR07253)
   xylitol [cytosol] <-> xylitol [extracellular]

2136. transport of dolichyl-phosphate (cytosol to endoplasmic reticulum) (MAR07257)
   dolichyl-phosphate [endoplasmic reticulum] -> dolichyl-phosphate [cytosol]

2137. transport of dolichyl-phosphate-D-mannose (cytosol to endoplasmic reticulum) (MAR07272)
   dolichyl-phosphate-D-mannose [cytosol] -> dolichyl-phosphate-D-mannose [endoplasmic reticulum]

2138. transport of G00006 (cytosol to endoplasmic reticulum) (MAR07273)
   G00006 [cytosol] -> G00006 [endoplasmic reticulum]

2139. transport of [protein]-L-asparagine (cytosol to lysosome) (MAR07283)
   [protein]-L-asparagine [cytosol] <-> [protein]-L-asparagine [lysosome]

2140. transport of [protein]-L-asparagine (lysosome to endoplasmic reticulum) (MAR07284)
   [protein]-L-asparagine [lysosome] <-> [protein]-L-asparagine [endoplasmic reticulum]

2141. transport of glucosyl-(alpha-D-mannosyl)6... (Golgi apparatus to endoplasmic reticulum) (MAR07294)
   glucosyl-(alpha-D-mannosyl)6-beta-D-mannosyl-diacetylchitobiosyl-L-asparagine (protein) [endoplasmic reticulum] -> glucosyl-(alpha-D-mannosyl)6-beta-D-mannosyl-diacetylchitobiosyl-L-asparagine (protein) [Golgi apparatus]

2142. transport of (alpha-D-Glucosyl)3-(alpha-D... (Golgi apparatus to endoplasmic reticulum) (MAR07295)
   (alpha-D-Glucosyl)3-(alpha-D-mannosyl)8-beta-D-mannosyl-diacetylchitobiosyl-L-asparagine (protein) [endoplasmic reticulum] -> (alpha-D-Glucosyl)3-(alpha-D-mannosyl)8-beta-D-mannosyl-diacetylchitobiosyl-L-asparagine (protein) [Golgi apparatus]

2143. transport of (alpha-D-Glucosyl)2-(alpha-D... (Golgi apparatus to endoplasmic reticulum) (MAR07296)
   (alpha-D-Glucosyl)2-(alpha-D-mannosyl)8-beta-D-mannosyl-diacetylchitobiosyl-L-asparagine (protein) [endoplasmic reticulum] -> (alpha-D-Glucosyl)2-(alpha-D-mannosyl)8-beta-D-mannosyl-diacetylchitobiosyl-L-asparagine (protein) [Golgi apparatus]

2144. transport of (alpha-D-Glucosyl)-(alpha-D... (Golgi apparatus to endoplasmic reticulum) (MAR07297)
   (alpha-D-Glucosyl)-(alpha-D-mannosyl)8-beta-D-mannosyl-diacetylchitobiosyl-L-asparagine (protein) [endoplasmic reticulum] -> (alpha-D-Glucosyl)-(alpha-D-mannosyl)8-beta-D-mannosyl-diacetylchitobiosyl-L-asparagine (protein) [Golgi apparatus]

2145. transport of glucosyl-(alpha-D-mannosyl)7... (Golgi apparatus to endoplasmic reticulum) (MAR07298)
   glucosyl-(alpha-D-mannosyl)7-beta-D-mannosyl-diacetylchitobiosyl-L-asparagine, isoform B (protein) [endoplasmic reticulum] -> glucosyl-(alpha-D-mannosyl)7-beta-D-mannosyl-diacetylchitobiosyl-L-asparagine, isoform B (protein) [Golgi apparatus]

2146. transport of glucosyl-(alpha-D-mannosyl)7... (Golgi apparatus to endoplasmic reticulum) (MAR07299)
   glucosyl-(alpha-D-mannosyl)7-beta-D-mannosyl-diacetylchitobiosyl-L-asparagine, isoform C (protein) [endoplasmic reticulum] -> glucosyl-(alpha-D-mannosyl)7-beta-D-mannosyl-diacetylchitobiosyl-L-asparagine, isoform C (protein) [Golgi apparatus]

2147. transport of (alpha-D-mannosyl)7-beta-D... (Golgi apparatus to endoplasmic reticulum) (MAR07300)
   (alpha-D-mannosyl)7-beta-D-mannosyl-diacetylchitobiosyl-L-asparagine, isoform B (protein) [endoplasmic reticulum] -> (alpha-D-mannosyl)7-beta-D-mannosyl-diacetylchitobiosyl-L-asparagine, isoform B (protein) [Golgi apparatus]

2148. transport of (alpha-D-mannosyl)8-beta-D... (Golgi apparatus to endoplasmic reticulum) (MAR07307)
   (alpha-D-mannosyl)8-beta-D-mannosyl-diacetylchitobiosyl-L-asparagine (protein) [endoplasmic reticulum] -> (alpha-D-mannosyl)8-beta-D-mannosyl-diacetylchitobiosyl-L-asparagine (protein) [Golgi apparatus]

2149. transport of G00022 (extracellular to Golgi apparatus) (MAR07330)
   G00022 [Golgi apparatus] -> G00022 [extracellular]

2150. transport of keratan sulfate I (extracellular to Golgi apparatus) (MAR07372)
   keratan sulfate I [Golgi apparatus] -> keratan sulfate I [extracellular]

2151. transport of keratan sulfate I (extracellular to lysosome) (MAR07374)
   keratan sulfate I [extracellular] -> keratan sulfate I [lysosome]

2152. transport of mannose (cytosol to lysosome) (MAR07430)
   mannose [lysosome] -> mannose [cytosol]

2153. transport of mannose (cytosol to extracellular) (MAR04973)
   mannose [cytosol] <-> mannose [extracellular]
   Genes: SLC2A3 or SLC2A1 or SLC2A2
   Evidence: PMID 12750891

2154. transport of mannose (cytosol to extracellular) (MAR04975)
   mannose [extracellular] + Na+ [extracellular] -> mannose [cytosol] + Na+ [cytosol]
   Genes: SLC5A9

2155. transport of [protein]-L-serine (cytosol to Golgi apparatus) (MAR07431)
   [protein]-L-serine [cytosol] <-> [protein]-L-serine [Golgi apparatus]

2156. transport of UDP-N-acetylglucosamine (cytosol to Golgi apparatus) (MAR07435)
   UDP-N-acetylglucosamine [cytosol] -> UDP-N-acetylglucosamine [Golgi apparatus]

2157. transport of sialyl-Tn antigen (cytosol to Golgi apparatus) (MAR07437)
   sialyl-Tn antigen [Golgi apparatus] -> sialyl-Tn antigen [cytosol]

2158. transport of sialyl-Tn antigen (cytosol to extracellular) (MAR07184)
   sialyl-Tn antigen [cytosol] <-> sialyl-Tn antigen [extracellular]

2159. transport of keratan sulfate II (extracellular to Golgi apparatus) (MAR07453)
   keratan sulfate II (core 2-linked) [Golgi apparatus] -> keratan sulfate II (core 2-linked) [extracellular]

2160. transport of keratan sulfate II (core 2-linked) (extracellular to lysosome) (MAR07454)
   keratan sulfate II (core 2-linked) [extracellular] -> keratan sulfate II (core 2-linked) [lysosome]

2161. transport of UDP-N-acetyl-D-galactosamine (cytosol to lysosome) (MAR07470)
   UDP-N-acetyl-D-galactosamine [cytosol] <-> UDP-N-acetyl-D-galactosamine [lysosome]

2162. transport of keratan sulfate II (extracellular to Golgi apparatus) (MAR07482)
   keratan sulfate II (core 4-linked) [Golgi apparatus] -> keratan sulfate II (core 4-linked) [extracellular]

2163. transport of keratan sulfate II (core 4-linked) (extracellular to lysosome) (MAR07483)
   keratan sulfate II (core 4-linked) [extracellular] -> keratan sulfate II (core 4-linked) [lysosome]

2164. transport of chondroitin sulfate A... (extracellular to Golgi apparatus) (MAR07499)
   chondroitin sulfate A (GalNAc4S-GlcA) proteoglycan [Golgi apparatus] -> chondroitin sulfate A (GalNAc4S-GlcA) proteoglycan [extracellular]

2165. transport of chondroitin sulfate A... (extracellular to lysosome) (MAR07500)
   chondroitin sulfate A (GalNAc4S-GlcA) proteoglycan [extracellular] -> chondroitin sulfate A (GalNAc4S-GlcA) proteoglycan [lysosome]

2166. transport of chondroitin sulfate B -... (extracellular to Golgi apparatus) (MAR07511)
   chondroitin sulfate B - dermatan sulfate (IdoA2S-GalNAc4S) proteoglycan [Golgi apparatus] -> chondroitin sulfate B - dermatan sulfate (IdoA2S-GalNAc4S) proteoglycan [extracellular]

2167. transport of chondroitin sulfate B -... (extracellular to lysosome) (MAR07512)
   chondroitin sulfate B - dermatan sulfate (IdoA2S-GalNAc4S) proteoglycan [extracellular] -> chondroitin sulfate B - dermatan sulfate (IdoA2S-GalNAc4S) proteoglycan [lysosome]

2168. transport of chondroitin sulfate C... (extracellular to Golgi apparatus) (MAR07523)
   chondroitin sulfate C (GalNAc6S-GlcA) proteoglycan [Golgi apparatus] -> chondroitin sulfate C (GalNAc6S-GlcA) proteoglycan [extracellular]

2169. transport of chondroitin sulfate C... (extracellular to lysosome) (MAR07524)
   chondroitin sulfate C (GalNAc6S-GlcA) proteoglycan [extracellular] -> chondroitin sulfate C (GalNAc6S-GlcA) proteoglycan [lysosome]

2170. transport of chondroitin sulfate D... (extracellular to Golgi apparatus) (MAR07539)
   chondroitin sulfate D (GlcNAc6S-GlcA2S) proteoglycan [Golgi apparatus] -> chondroitin sulfate D (GlcNAc6S-GlcA2S) proteoglycan [extracellular]

2171. transport of chondroitin sulfate D... (extracellular to lysosome) (MAR07540)
   chondroitin sulfate D (GlcNAc6S-GlcA2S) proteoglycan [extracellular] -> chondroitin sulfate D (GlcNAc6S-GlcA2S) proteoglycan [lysosome]

2172. transport of chondroitin sulfate E... (extracellular to Golgi apparatus) (MAR07555)
   chondroitin sulfate E (GalNAc4,6diS-GlcA) proteoglycan [Golgi apparatus] -> chondroitin sulfate E (GalNAc4,6diS-GlcA) proteoglycan [extracellular]

2173. transport of chondroitin sulfate E... (extracellular to lysosome) (MAR07556)
   chondroitin sulfate E (GalNAc4,6diS-GlcA) proteoglycan [extracellular] -> chondroitin sulfate E (GalNAc4,6diS-GlcA) proteoglycan [lysosome]

2174. transport of PA6 (extracellular to Golgi apparatus) (MAR07579)
   PA6 [Golgi apparatus] -> PA6 [extracellular]

2175. transport of PA6 (extracellular to lysosome) (MAR07581)
   PA6 [extracellular] -> PA6 [lysosome]

2176. transport of n2m2nmasn (extracellular to Golgi apparatus) (MAR07583)
   n2m2nmasn [Golgi apparatus] <-> n2m2nmasn [extracellular]

2177. transport of n2m2nmasn (extracellular to lysosome) (MAR07584)
   n2m2nmasn [extracellular] -> n2m2nmasn [lysosome]

2178. transport of acylglycerone-phosphate (cytosol to peroxisome) (MAR07590)
   acylglycerone-phosphate [cytosol] <-> acylglycerone-phosphate [peroxisome]

2179. transport of alkyl-glycerone-3-phosphate (cytosol to peroxisome) (MAR07596)
   alkyl-glycerone-3-phosphate [cytosol] <-> alkyl-glycerone-3-phosphate [peroxisome]

2180. transport of 2-acetyl-1-alkyl-sn-glycero-3... (cytosol to extracellular) (MAR07608)
   2-acetyl-1-alkyl-sn-glycero-3-phosphocholine [cytosol] <-> 2-acetyl-1-alkyl-sn-glycero-3-phosphocholine [extracellular]

2181. transport of 1-organyl-2-lyso-sn-glycero-3... (cytosol to extracellular) (MAR07609)
   1-organyl-2-lyso-sn-glycero-3-phosphocholine [cytosol] <-> 1-organyl-2-lyso-sn-glycero-3-phosphocholine [extracellular]

2182. transport of 5-hydroxy-L-tryptophan (cytosol to extracellular) (MAR07634)
   3 5-hydroxy-L-tryptophan [cytosol] + 2 ATP [cytosol] + 2 H2O [cytosol] -> 3 5-hydroxy-L-tryptophan [extracellular] + 2 ADP [cytosol] + 2 H+ [cytosol] + 2 Pi [cytosol]

2183. transport of adrenaline (cytosol to extracellular) (MAR07635)
   3 adrenaline [cytosol] + 2 ATP [cytosol] + 2 H2O [cytosol] -> 2 ADP [cytosol] + 3 adrenaline [extracellular] + 2 H+ [cytosol] + 2 Pi [cytosol]
   Genes: SLC18A1 or SLC18A2

2184. transport of adrenaline (cytosol to extracellular) (MAR09192)
   adrenaline [cytosol] <-> adrenaline [extracellular]
   Genes: SLC22A2 or SLC29A4 or SLC22A1

2185. transport of H+ (cytosol to mitochondria) (MAR07638)
   H+ [cytosol] -> H+ [mitochondria]
   Genes: SLC25A14 or UCP1 or SLC25A27 or UCP3 or UCP2

2186. transport of 5-pp-inspP5 (cytosol to nucleus) (MAR07653)
   5-pp-inspP5 [cytosol] <-> 5-pp-inspP5 [nucleus]

2187. Efflux of Alpha-Tocopherol into the Lyphatics in Chylomicrons (MAR07658)
   alpha-tocopherol [cytosol] + ATP [cytosol] + H2O [cytosol] -> ADP [cytosol] + alpha-tocopherol [extracellular] + H+ [cytosol] + Pi [cytosol]
   Genes: ABCA1
   Evidence: PMID 15213020, 17320165

2188. transport of apoC-lys (cytosol to extracellular) (MAR07660)
   apoC-lys [cytosol] <-> apoC-lys [extracellular]

2189. transport of biocytin (cytosol to nucleus) (MAR07664)
   biocytin [cytosol] <-> biocytin [nucleus]

2190. transport of 1-methylnicotinamide (cytosol to extracellular) (MAR07679)
   1-methylnicotinamide [cytosol] + ATP [cytosol] + H2O [cytosol] -> 1-methylnicotinamide [extracellular] + ADP [cytosol] + H+ [cytosol] + Pi [cytosol]

2191. transport of 1-methylnicotinamide (cytosol to extracellular) (MAR09618)
   1-methylnicotinamide [cytosol] <-> 1-methylnicotinamide [extracellular]
   Genes: SLC22A2 or SLC22A1

2192. transport of cys-gly (cytosol to extracellular) (MAR07680)
   cys-gly [extracellular] + 2 H+ [extracellular] -> cys-gly [cytosol] + 2 H+ [cytosol]
   Genes: SLC15A1 or SLC15A2

2193. transport of PNP (cytosol to extracellular) (MAR07690)
   PNP [cytosol] <-> PNP [extracellular]

2194. transport of cAMP (cytosol to extracellular) (MAR07691)
   ATP [cytosol] + cAMP [cytosol] + H2O [cytosol] -> ADP [cytosol] + cAMP [extracellular] + H+ [cytosol] + Pi [cytosol]
   Genes: ABCC5 or ABCC11 or ABCC4

2195. transport of cGMP (cytosol to extracellular) (MAR07692)
   ATP [cytosol] + cGMP [cytosol] + H2O [cytosol] -> ADP [cytosol] + cGMP [extracellular] + H+ [cytosol] + Pi [cytosol]
   Genes: ABCC5 or ABCC11 or ABCC4

2196. transport of CMP and CMP-N-acetylneuraminate (cytosol to Golgi apparatus) (MAR07693)
   CMP [Golgi apparatus] + CMP-N-acetylneuraminate [cytosol] <-> CMP [cytosol] + CMP-N-acetylneuraminate [Golgi apparatus]
   Genes: SLC35A1

2197. transport of H+ and K+ (cytosol to Golgi apparatus) (MAR07694)
   H+ [cytosol] + K+ [Golgi apparatus] <-> H+ [Golgi apparatus] + K+ [cytosol]
   Genes: SLC9A7

2198. transport of H+ and Na+ (cytosol to Golgi apparatus) (MAR07695)
   H+ [cytosol] + Na+ [Golgi apparatus] <-> H+ [Golgi apparatus] + Na+ [cytosol]
   Genes: SLC9A7 or SLC9A8

2199. transport of glyoxalate (cytosol to peroxisome) (MAR07707)
   glyoxalate [cytosol] <-> glyoxalate [peroxisome]
   Genes: PXMP2
   Evidence: PMID 19352492
   Note: PXMP2 forms a non-selective pore in the peroxisomal membrane; Pxmp2-/- mice keep part of this permeability (PMID:19352492)

2200. transport of glyoxalate (cytosol to mitochondria) (MAR07708)
   glyoxalate [cytosol] <-> glyoxalate [mitochondria]

2201. transport of adenine (cytosol to lysosome) (MAR07710)
   adenine [cytosol] <-> adenine [lysosome]
   Genes: SLC29A3

2202. transport of AMP (cytosol to lysosome) (MAR07711)
   AMP [cytosol] <-> AMP [lysosome]

2203. transport of AMP (cytosol to nucleus) (MAR07712)
   AMP [cytosol] <-> AMP [nucleus]

2204. transport of CMP (cytosol to lysosome) (MAR07720)
   CMP [cytosol] <-> CMP [lysosome]

2205. transport of dTMP (cytosol to lysosome) (MAR07724)
   dTMP [cytosol] <-> dTMP [lysosome]

2206. transport of CoA (cytosol to lysosome) (MAR07730)
   CoA [cytosol] <-> CoA [lysosome]

2207. transport of dephospho-CoA (cytosol to lysosome) (MAR07732)
   dephospho-CoA [cytosol] <-> dephospho-CoA [lysosome]

2208. transport of heme (cytosol to extracellular) (MAR07735)
   heme [cytosol] <-> heme [extracellular]
   Genes: SLC46A1
   Evidence: PMID 17129779

2209. transport of PAPS (cytosol to Golgi apparatus) (MAR07740)
   PAPS [cytosol] <-> PAPS [Golgi apparatus]
   Genes: SLC35B2

2210. transport of GDP and H+ (cytosol to Golgi apparatus) (MAR07743)
   GDP [cytosol] + H+ [cytosol] <-> GDP [Golgi apparatus] + H+ [Golgi apparatus]
   Genes: KPNA6 or XPO7 or XPO6

2211. Transport of 3Aib_D into Mitochondria (MAR07751)
   D-3-amino-isobutanoate [cytosol] <-> D-3-amino-isobutanoate [mitochondria]
   Note: no transporter could be identified, so diffusion is assumed.

2212. transport of succinyl-CoA (cytosol to mitochondria) (MAR07757)
   H+ [inner mitochondria] + succinyl-CoA [cytosol] -> H+ [mitochondria] + succinyl-CoA [mitochondria]
   Genes: DBI

2213. transport of H2O2 (cytosol to lysosome) (MAR07762)
   H2O2 [cytosol] <-> H2O2 [lysosome]
   Evidence: PMID 8386686
   Note: No peroxiporin is known in the lysosomal membrane; H2O2 reaches the lysosomal lumen without a known protein, where it drives iron-dependent (Fenton) damage (PMID:8386686).

2214. transport of H2O2 (cytosol to nucleus) (MAR07763)
   H2O2 [cytosol] <-> H2O2 [nucleus]

2215. transport of Pi (cytosol to nucleus) (MAR07764)
   Pi [cytosol] <-> Pi [nucleus]

2216. transport of SAM (cytosol to nucleus) (MAR07765)
   SAM [cytosol] <-> SAM [nucleus]

2217. transport of SAM (cytosol to endoplasmic reticulum) (MAR07766)
   SAM [cytosol] <-> SAM [endoplasmic reticulum]

2218. transport of SAH (cytosol to nucleus) (MAR07767)
   SAH [cytosol] <-> SAH [nucleus]

2219. transport of SAH (cytosol to endoplasmic reticulum) (MAR07768)
   SAH [cytosol] <-> SAH [endoplasmic reticulum]

2220. transport of SAH and SAM (cytosol to mitochondria) (MAR07769)
   SAH [cytosol] + SAM [mitochondria] <-> SAH [mitochondria] + SAM [cytosol]
   Genes: SLC25A26
   Evidence: PMID 14674884

2221. transport of NAD+ (cytosol to endoplasmic reticulum) (MAR07772)
   NAD+ [endoplasmic reticulum] -> NAD+ [cytosol]

2222. transport of NAD+ (cytosol to nucleus) (MAR07773)
   NAD+ [cytosol] <-> NAD+ [nucleus]

2223. transport of NAD+ (cytosol to extracellular) (MAR07774)
   NAD+ [cytosol] -> NAD+ [extracellular]

2224. transport of NADH (cytosol to endoplasmic reticulum) (MAR07776)
   NADH [cytosol] -> NADH [endoplasmic reticulum]

2225. transport of NADP+ (cytosol to peroxisome) (MAR07777)
   NADP+ [peroxisome] -> NADP+ [cytosol]

2226. transport of NADP+ (cytosol to endoplasmic reticulum) (MAR07778)
   NADP+ [endoplasmic reticulum] -> NADP+ [cytosol]

2227. transport of NADPH (cytosol to peroxisome) (MAR07779)
   NADPH [cytosol] -> NADPH [peroxisome]

2228. transport of NADPH (cytosol to endoplasmic reticulum) (MAR07780)
   NADPH [cytosol] -> NADPH [endoplasmic reticulum]

2229. transport of ADP (cytosol to extracellular) (MAR07781)
   ADP [cytosol] -> ADP [extracellular]

2230. transport of AMP (cytosol to endoplasmic reticulum) (MAR07784)
   AMP [cytosol] <-> AMP [endoplasmic reticulum]

2231. transport of ATP (cytosol to nucleus) (MAR07786)
   ATP [cytosol] <-> ATP [nucleus]

2232. transport of CTP (cytosol to extracellular) (MAR07787)
   CTP [cytosol] -> CTP [extracellular]

2233. transport of FADH2 (cytosol to endoplasmic reticulum) (MAR07789)
   FADH2 [cytosol] -> FADH2 [endoplasmic reticulum]

2234. transport of FAD (cytosol to endoplasmic reticulum) (MAR07791)
   FAD [endoplasmic reticulum] -> FAD [cytosol]

2235. transport of GTP (cytosol to nucleus) (MAR07792)
   GTP [cytosol] <-> GTP [nucleus]

2236. transport of H+ (cytosol to Golgi apparatus) (MAR07793)
   H+ [cytosol] <-> H+ [Golgi apparatus]

2237. transport of CO (cytosol to extracellular) (MAR07798)
   CO [cytosol] <-> CO [extracellular]

2238. Diffusion of S-Adenosyl-L-Homocysteine (MAR07805)
   SAH [mitochondria] <-> SAH [cytosol]
   Evidence: PMID 8283303

2239. Transport of Q10 (MAR07819)
   ubiquinone [extracellular] <-> ubiquinone [cytosol]

2240. Transport of dATP into Mitochondria (MAR07821)
   dATP [cytosol] -> dATP [mitochondria]
   Evidence: PMID 16816105, 17403938

2241. transport of dITP (cytosol to nucleus) (MAR07855)
   dITP [cytosol] <-> dITP [nucleus]

2242. transport of dTDP (cytosol to nucleus) (MAR07856)
   dTDP [cytosol] <-> dTDP [nucleus]

2243. transport of dTTP (cytosol to nucleus) (MAR07857)
   dTTP [cytosol] <-> dTTP [nucleus]

2244. transport of dATP (cytosol to nucleus) (MAR07861)
   dATP [cytosol] <-> dATP [nucleus]

2245. transport of dIDP (cytosol to nucleus) (MAR07877)
   dIDP [cytosol] <-> dIDP [nucleus]

2246. transport of ethanolamine (cytosol to extracellular) (MAR07896)
   ethanolamine [cytosol] <-> ethanolamine [extracellular]

2247. transport of dITP (cytosol to mitochondria) (MAR07899)
   dITP [cytosol] <-> dITP [mitochondria]

2248. transport of dITP (cytosol to extracellular) (MAR07900)
   dITP [cytosol] <-> dITP [extracellular]

2249. transport of hemoglobin (cytosol to extracellular) (MAR07901)
   hemoglobin [cytosol] <-> hemoglobin [extracellular]
   Evidence: PMID 12883891, 12856180, 11023036, 1554704, 18021224, 4553030, 793184, 8725559, 8781017, 12739169

2250. transport of selenate (cytosol to extracellular) (MAR07904)
   Na+ [extracellular] + selenate [extracellular] -> Na+ [cytosol] + selenate [cytosol]
   Genes: SLC13A1

2251. transport of ADP-ribose (cytosol to extracellular) (MAR07905)
   ADP-ribose [cytosol] <-> ADP-ribose [extracellular]
   Genes: CD38

2252. transport of dihydroneopterin (cytosol to extracellular) (MAR07906)
   dihydroneopterin [cytosol] <-> dihydroneopterin [extracellular]

2253. transport of de-Fuc form of PA6 (extracellular to lysosome) (MAR07907)
   de-Fuc form of PA6 [extracellular] -> de-Fuc form of PA6 [lysosome]

2254. transport of 10-formyl-THF-glu(5) (cytosol to mitochondria) (MAR07914)
   10-formyl-THF-glu(5) [mitochondria] -> 10-formyl-THF-glu(5) [cytosol]

2255. transport of 10-formyl-THF-glu(5) (cytosol to lysosome) (MAR07915)
   10-formyl-THF-glu(5) [cytosol] -> 10-formyl-THF-glu(5) [lysosome]

2256. transport of 10-formyl-THF-glu(6) (cytosol to mitochondria) (MAR07917)
   10-formyl-THF-glu(6) [mitochondria] -> 10-formyl-THF-glu(6) [cytosol]

2257. transport of 10-formyl-THF-glu(6) (cytosol to lysosome) (MAR07918)
   10-formyl-THF-glu(6) [cytosol] -> 10-formyl-THF-glu(6) [lysosome]

2258. transport of 10-formyl-THF-glu(7) (cytosol to mitochondria) (MAR07923)
   10-formyl-THF-glu(7) [mitochondria] -> 10-formyl-THF-glu(7) [cytosol]

2259. transport of 10-formyl-THF-glu(7) (cytosol to lysosome) (MAR07924)
   10-formyl-THF-glu(7) [cytosol] -> 10-formyl-THF-glu(7) [lysosome]

2260. transport of 10-formyl-THF (cytosol to lysosome) (MAR07927)
   10-formyl-THF [cytosol] <-> 10-formyl-THF [lysosome]

2261. transport of 11-deoxycortisol (cytosol to endoplasmic reticulum) (MAR07929)
   11-deoxycortisol [cytosol] <-> 11-deoxycortisol [endoplasmic reticulum]

2262. transport of 11-deoxycorticosterone (cytosol to endoplasmic reticulum) (MAR07933)
   11-deoxycorticosterone [cytosol] <-> 11-deoxycorticosterone [endoplasmic reticulum]

2263. transport of pregnenolone sulfate (cytosol to endoplasmic reticulum) (MAR07947)
   pregnenolone sulfate [cytosol] <-> pregnenolone sulfate [endoplasmic reticulum]

2264. transport of dehydroepiandrosterone (cytosol to endoplasmic reticulum) (MAR07953)
   dehydroepiandrosterone [cytosol] <-> dehydroepiandrosterone [endoplasmic reticulum]

2265. transport of testosterone (cytosol to endoplasmic reticulum) (MAR07956)
   testosterone [cytosol] <-> testosterone [endoplasmic reticulum]

2266. transport of 6beta-hydroxytestosterone (cytosol to endoplasmic reticulum) (MAR07960)
   6beta-hydroxytestosterone [cytosol] <-> 6beta-hydroxytestosterone [endoplasmic reticulum]

2267. transport of 6beta-hydroxytestosterone (cytosol to extracellular) (MAR07961)
   6beta-hydroxytestosterone [cytosol] <-> 6beta-hydroxytestosterone [extracellular]

2268. transport of estrone-glucuronide (cytosol to endoplasmic reticulum) (MAR07963)
   estrone-glucuronide [cytosol] <-> estrone-glucuronide [endoplasmic reticulum]

2269. transport of estrone-glucuronide (cytosol to extracellular) (MAR07964)
   ATP [cytosol] + estrone-glucuronide [cytosol] + H2O [cytosol] -> ADP [cytosol] + estrone-glucuronide [extracellular] + H+ [cytosol] + Pi [cytosol]
   Genes: ABCC3

2270. transport of androsterone-glucuronide (cytosol to endoplasmic reticulum) (MAR07966)
   androsterone-glucuronide [cytosol] <-> androsterone-glucuronide [endoplasmic reticulum]

2271. transport of androsterone-glucuronide (cytosol to extracellular) (MAR07967)
   androsterone-glucuronide [cytosol] + ATP [cytosol] + H2O [cytosol] -> ADP [cytosol] + androsterone-glucuronide [extracellular] + H+ [cytosol] + Pi [cytosol]
   Genes: ABCC1

2272. transport of estradiol-17beta (cytosol to endoplasmic reticulum) (MAR07969)
   estradiol-17beta [cytosol] <-> estradiol-17beta [endoplasmic reticulum]

2273. transport of 5alpha-dihydrotestosterone-sulfate (cytosol to extracellular) (MAR07975)
   5alpha-dihydrotestosterone-sulfate [cytosol] <-> 5alpha-dihydrotestosterone-sulfate [extracellular]

2274. transport of testosterone sulfate (cytosol to extracellular) (MAR07979)
   testosterone sulfate [cytosol] <-> testosterone sulfate [extracellular]

2275. transport of etiocholan-3alpha-ol-17-one 3-glucuronide (cytosol to endoplasmic reticulum) (MAR07981)
   etiocholan-3alpha-ol-17-one 3-glucuronide [cytosol] <-> etiocholan-3alpha-ol-17-one 3-glucuronide [endoplasmic reticulum]

2276. transport of etiocholan-3alpha-ol-17-one 3-glucuronide (cytosol to extracellular) (MAR07982)
   ATP [cytosol] + etiocholan-3alpha-ol-17-one 3-glucuronide [cytosol] + H2O [cytosol] -> ADP [cytosol] + etiocholan-3alpha-ol-17-one 3-glucuronide [extracellular] + H+ [cytosol] + Pi [cytosol]
   Genes: ABCC1

2277. transport of estriol (cytosol to endoplasmic reticulum) (MAR07983)
   estriol [cytosol] <-> estriol [endoplasmic reticulum]

2278. transport of 16-glucuronide-estriol (cytosol to endoplasmic reticulum) (MAR07985)
   16-glucuronide-estriol [cytosol] <-> 16-glucuronide-estriol [endoplasmic reticulum]

2279. transport of 16-glucuronide-estriol (cytosol to extracellular) (MAR07986)
   16-glucuronide-estriol [cytosol] + ATP [cytosol] + H2O [cytosol] -> 16-glucuronide-estriol [extracellular] + ADP [cytosol] + H+ [cytosol] + Pi [cytosol]
   Genes: ABCC1

2280. transport of 5-alpha-dihydrotestosterone (cytosol to endoplasmic reticulum) (MAR07988)
   5-alpha-dihydrotestosterone [cytosol] <-> 5-alpha-dihydrotestosterone [endoplasmic reticulum]

2281. transport of 5alpha-dihydrotestosterone-glucuronide (cytosol to endoplasmic reticulum) (MAR07989)
   5alpha-dihydrotestosterone-glucuronide [cytosol] <-> 5alpha-dihydrotestosterone-glucuronide [endoplasmic reticulum]

2282. transport of 5alpha-dihydrotestosterone-glucuronide (cytosol to extracellular) (MAR07990)
   5alpha-dihydrotestosterone-glucuronide [cytosol] + ATP [cytosol] + H2O [cytosol] -> 5alpha-dihydrotestosterone-glucuronide [extracellular] + ADP [cytosol] + H+ [cytosol] + Pi [cytosol]
   Genes: ABCC1

2283. transport of vitamin D2 (cytosol to extracellular) (MAR07994)
   vitamin D2 [cytosol] <-> vitamin D2 [extracellular]

2284. transport of vitamin D2 (cytosol to mitochondria) (MAR07995)
   vitamin D2 [cytosol] <-> vitamin D2 [mitochondria]

2285. transport of 25-hydroxyvitamin D2 (cytosol to extracellular) (MAR07997)
   25-hydroxyvitamin D2 [cytosol] <-> 25-hydroxyvitamin D2 [extracellular]

2286. transport of 25-hydroxyvitamin D2 (cytosol to mitochondria) (MAR07998)
   25-hydroxyvitamin D2 [cytosol] <-> 25-hydroxyvitamin D2 [mitochondria]

2287. transport of (24R)-24,25-dihydroxycalciol (cytosol to mitochondria) (MAR08000)
   (24R)-24,25-dihydroxycalciol [mitochondria] -> (24R)-24,25-dihydroxycalciol [cytosol]

2288. transport of (24R)-24,25-dihydroxycalciol (cytosol to extracellular) (MAR08007)
   (24R)-24,25-dihydroxycalciol [cytosol] -> (24R)-24,25-dihydroxycalciol [extracellular]

2289. transport of 24R,25-dihyoxyvitamin D2 (cytosol to mitochondria) (MAR08001)
   24R,25-dihyoxyvitamin D2 [mitochondria] -> 24R,25-dihyoxyvitamin D2 [cytosol]

2290. transport of 24R,25-dihyoxyvitamin D2 (cytosol to extracellular) (MAR08002)
   24R,25-dihyoxyvitamin D2 [cytosol] -> 24R,25-dihyoxyvitamin D2 [extracellular]

2291. transport of calcidiol (cytosol to mitochondria) (MAR08009)
   calcidiol [cytosol] <-> calcidiol [mitochondria]

2292. transport of calcidiol (cytosol to extracellular) (MAR08010)
   calcidiol [cytosol] <-> calcidiol [extracellular]